# Cardiolipin Biosynthesis CL(14:0/16:0/20:3(11Z,14Z,17Z)/18:1(9Z)) (PW201567)

Organism: Homo sapiens
Category: Metabolic

## Summary
Cardiolipin (CL) is an important component of the inner mitochondrial membrane where it constitutes about 20% of the total lipid composition. It is essential for the optimal function of numerous enzymes that are involved in mitochondrial energy metabolism (Wikipedia). Cardiolipin biosynthesis occurs mainly in the mitochondria, but there also exists an alternative synthesis route for CDP-diacylglycerol that takes place in the endoplasmic reticulum. This second route may supplement this pathway. All membrane-localized enzymes are coloured dark green in the image. First, dihydroxyacetone phosphate (or glycerone phosphate) from glycolysis is used by the cytosolic enzyme glycerol-3-phosphate dehydrogenase [NAD(+)] to synthesize sn-glycerol 3-phosphate. Second, the mitochondrial outer membrane enzyme glycerol-3-phosphate acyltransferase esterifies an acyl-group to the sn-1 position of sn-glycerol 3-phosphate to form 1-acyl-sn-glycerol 3-phosphate (lysophosphatidic acid or LPA). Third, the enzyme 1-acyl-sn-glycerol-3-phosphate acyltransferase converts LPA into phosphatidic acid (PA or 1,2-diacyl-sn-glycerol 3-phosphate) by esterifying an acyl-group to the sn-2 position of the glycerol backbone. PA is then transferred to the inner mitochondrial membrane to continue cardiolipin synthesis. Fourth, magnesium-dependent phosphatidate cytidylyltransferase catalyzes the conversion of PA into CDP-diacylglycerol. Fifth, CDP-diacylglycerol--glycerol-3-phosphate 3-phosphatidyltransferase synthesizes phosphatidylglycerophosphate (PGP). Sixth, phosphatidylglycerophosphatase and protein-tyrosine phosphatase dephosphorylates PGP to form phosphatidylglycerol (PG). Last, cardiolipin synthase catalyzes the synthesis of cardiolipin by transferring a phosphatidyl group from a second CDP-diacylglycerol to PG. It requires a divalent metal cation cofactor.

## Reactions among these elements
1. Dihydroxyacetone phosphate + NADH => Glycerol 3-phosphate + NAD; catalyst: Glycerol-3-phosphate dehydrogenase [NAD(+)], cytoplasmic (GPD1)
2. CDP-DG(14:0/16:0) + Glycerol 3-phosphate => PGP(14:0/16:0) + Cytidine monophosphate; catalyst: CDP-diacylglycerol--glycerol-3-phosphate 3-phosphatidyltransferase, mitochondrial
3. Tetradecanoyl-CoA  + Glycerol 3-phosphate => Coenzyme A + LysoPA(14:0/0:0); catalyst: Glycerol-3-phosphate acyltransferase (GPAM), glycerol-3-phosphate acyltransferase

## Proteins
Glycerol-3-phosphate dehydrogenase [NAD(+)], cytoplasmic (GPD1, P21695); 1-Acyl-sn-glycerol-3-phosphate acyltransferase epsilon (AGPAT5, Q9NUQ2); Phosphatidate cytidylyltransferase 2 (CDS2, O95674); CDP-diacylglycerol--glycerol-3-phosphate 3-phosphatidyltransferase, mitochondrial (PGS1, Q32NB8); Phosphatidylglycerophosphatase and protein-tyrosine phosphatase 1 (PTPMT1, Q8WUK0); Cardiolipin synthase (CRLS1, Q9UJA2); Glycerol-3-phosphate acyltransferase

## Genes in the diagram
GPAM

## Metabolites
CDP-DG(14:0/16:0); Coenzyme A; Cytidine monophosphate; Cytidine triphosphate; Dihydroxyacetone phosphate; Glycerol 3-phosphate; Hydrogen Ion; LysoPA(14:0/0:0); NAD; NADH; PA(14:0/16:0); PG(16:0/16:0); PGP(14:0/16:0); Phosphate; Pyrophosphate; Tetradecanoyl-CoA ; Water

## References
PMID 16678169, PMID 21173190, PMID 22409430, PMID 16460752